One subsystem of Path2Models BMID000000142638, a genome-scale metabolic model of Mycobacterium tuberculosis (strain CCDC5079): 24 reactions and 14 genes.
The model assigns no subsystems; reactions are grouped by the KEGG pathway of their KEGG reaction, so a group may be only a fragment of its pathway. Arrows are two-way because the pipeline did not curate directions.

- H2O + citraconate(2-) ⇌ D-erythro-3-methylmalate(2-) in the intracellular. R03898 (EC 4.2.1.35), encoded by CCDC5079_2743 or CCDC5079_2744.
- NADH(2-) + CO(2) + 2-oxobutanoate ⇌ D-erythro-3-methylmalate(2-) + NAD(+) in the intracellular. (2R,3S)-3-methylmalate:NAD+ oxidoreductase (EC 1.1.1.85, 1.1.1.n5), encoded by CCDC5079_2750.
- H(+) + NADH(2-) + (2S)-2-isopropyl-3-oxosuccinate(2-) ⇌ NAD(+) + (2R,3S)-3-isopropylmalate(2-) in the intracellular. 3-Isopropylmalate:NAD+ oxidoreductase (EC 1.1.1.85), encoded by CCDC5079_2750.
- (2R,3S)-3-isopropylmalate(2-) ⇌ 2-isopropylmaleate(2-) + H2O in the intracellular. 3-Isopropylmalate hydro-lyase (EC 4.2.1.33), encoded by CCDC5079_2743 or CCDC5079_2744.
- (2S)-2-isopropylmalate(2-) ⇌ 2-isopropylmaleate(2-) + H2O in the intracellular. 2-Isopropylmalate hydro-lyase (EC 4.2.1.33), encoded by CCDC5079_2743 or CCDC5079_2744.
- H(+) + NADH(2-) + NH4(+) + 4-methyl-2-oxopentanoate ⇌ L-leucine zwitterion + H2O + NAD(+) in the intracellular. L-leucine:NAD+ oxidoreductase (deaminating) (EC 1.4.1.9), encoded by CCDC5079_2045.
- 4-methyl-2-oxopentanoate + L-glutamate ⇌ L-leucine zwitterion + 2-oxoglutarate in the intracellular. L-Leucine:2-oxoglutarate aminotransferase (EC 2.6.1.42, 2.6.1.6, 2.6.1.67), encoded by CCDC5079_2045.
- 3-methyl-2-oxobutanoate + L-glutamate ⇌ L-valine zwitterion + 2-oxoglutarate in the intracellular. L-Valine:2-oxoglutarate aminotransferase (EC 2.6.1.42, 2.6.1.6), encoded by CCDC5079_2045 or CCDC5079_0314.
- 2-oxoglutarate + L-isoleucine zwitterion ⇌ (S)-3-methyl-2-oxovalerate + L-glutamate in the intracellular. L-Isoleucine:2-oxoglutarate aminotransferase (EC 2.6.1.42, 2.6.1.67), encoded by CCDC5079_2045.
- H2O + (S)-3-methyl-2-oxovalerate ⇌ (2R,3R)-2,3-dihydroxy-3-methylpentanoate in the intracellular. (R)-2,3-Dihydroxy-3-methylpentanoate hydro-lyase (EC 4.2.1.9), encoded by CCDC5079_0174.
- H(+) + (R)-3-hydroxy-3-methyl-2-oxopentanoate + NADPH ⇌ (2R,3R)-2,3-dihydroxy-3-methylpentanoate + NADP(+) in the intracellular. (R)-2,3-Dihydroxy-3-methylpentanoate:NADP+ oxidoreductase (isomerizing) (EC 1.1.1.86), encoded by CCDC5079_2756.
- H(+) + 3-hydroxy-3-methyl-2-oxobutanoate + NADPH ⇌ NADP(+) + 2,3-dihydroxy-3-methylbutanoate in the intracellular. (R)-2,3-Dihydroxy-3-methylbutanoate:NADP+ oxidoreductase (isomerizing) (EC 1.1.1.86), encoded by CCDC5079_2756.
- 2,3-dihydroxy-3-methylbutanoate ⇌ H2O + 3-methyl-2-oxobutanoate in the intracellular. 2,3-Dihydroxy-3-methylbutanoate hydro-lyase (EC 4.2.1.9), encoded by CCDC5079_0174.
- H2O + acetyl-CoA(4-) + 3-methyl-2-oxobutanoate ⇌ H(+) + CoA + (2S)-2-isopropylmalate(2-) in the intracellular. acetyl-CoA:3-methyl-2-oxobutanoate C-acetyltransferase (thioester-hydrolysing, carboxymethyl-forming) (EC 2.3.3.13, 4.1.3.12), encoded by CCDC5079_3442.
- 3-methyl-2-oxobutanoate + L-alanine zwitterion ⇌ L-valine zwitterion + pyruvate in the intracellular. L-Valine:pyruvate aminotransferase (EC 2.6.1.66), encoded by CCDC5079_0314 or CCDC5079_2045.
- H(+) + 2-oxobutanoate + pyruvate ⇌ (S)-2-hydroxy-2-ethyl-3-oxobutanoate + CO(2) in the intracellular. pyruvate:2-oxobutanoate acetaldehydetransferase (decarboxylating) (EC 2.2.1.6, 4.1.3.18), encoded by CCDC5079_1678 or CCDC5079_2757 or CCDC5079_2758 or CCDC5079_3212 or CCDC5079_3247.
- (S)-2-hydroxy-2-ethyl-3-oxobutanoate ⇌ (R)-3-hydroxy-3-methyl-2-oxopentanoate in the intracellular. (S)-2-Aceto-2-hydroxybutanoate:NADP+ oxidoreductase (isomerizing) (EC 1.1.1.86, 5.4.99.3), encoded by CCDC5079_2756.
- H(+) + 2 pyruvate ⇌ CO(2) + 2-acetyllactate in the intracellular. pyruvate:pyruvate acetaldehydetransferase (decarboxylating) (EC 2.2.1.6, 4.1.3.18), encoded by CCDC5079_1678 or CCDC5079_2757 or CCDC5079_2758 or CCDC5079_3212 or CCDC5079_3247.
- 3-hydroxy-3-methyl-2-oxobutanoate ⇌ 2-acetyllactate in the intracellular. 2-Acetolactate methylmutase (EC 1.1.1.86, 5.4.99.3), encoded by CCDC5079_2756.
- H(+) + (2S)-2-isopropyl-3-oxosuccinate(2-) ⇌ CO(2) + 4-methyl-2-oxopentanoate in the intracellular. R01652 (EC 1.1.1.85), encoded by CCDC5079_2750.
- H(+) + NADH(2-) + NH4(+) + 3-methyl-2-oxobutanoate ⇌ L-valine zwitterion + H2O + NAD(+) in the intracellular. L-Valine:NAD+ oxidoreductase(deaminating) (EC 1.4.1.23, 1.4.1.9), encoded by CCDC5079_0314 or CCDC5079_2045.
- H2O + L-isoleucine zwitterion + NAD(+) ⇌ H(+) + NADH(2-) + NH4(+) + (S)-3-methyl-2-oxovalerate in the intracellular. L-Isoleucine:NAD+ oxidoreductase(deaminating) (EC 1.4.1.9), encoded by CCDC5079_2045.
- NH4(+) + 2-oxobutanoate ⇌ L-threonine zwitterion in the intracellular. L-threonine ammonia-lyase (2-oxobutanoate-forming) (EC 4.3.1.19), encoded by CCDC5079_1455.
- H2O + citraconate(2-) ⇌ D-citramalate(2-) in the intracellular. (R)-2-Methylmalate hydro-lyase (EC 4.2.1.35), encoded by CCDC5079_2743 or CCDC5079_2744.

Subsystem: Valine, leucine and isoleucine biosynthesis